Pathway: Terpenoid backbone biosynthesis - Actinomyces sp. HMT 175
KEGG pathway achn00900
Organism: Actinomyces sp. HMT 175 (Prokaryotes > Bacteria > Actinomycetota > Actinomyces)
Derived from the reference map by orthology, which does not show that the pathway is active here.
Only part of this genome's gene assignments is listed here.
Class: Metabolism > Metabolism of terpenoids and polyketides

[C5 isoprenoid biosynthesis, non-mevalonate pathway (module M00096, complete in this genome)]
Step 1: D-Glyceraldehyde 3-phosphate + Pyruvate <=> 1-Deoxy-D-xylulose 5-phosphate. Reaction R05636.
Step 2: 1-Deoxy-D-xylulose 5-phosphate => 2-C-Methyl-D-erythritol 4-phosphate. Reaction R05688.
Step 3: 2-C-Methyl-D-erythritol 4-phosphate => 4-(Cytidine 5'-diphospho)-2-C-methyl-D-erythritol. 2-C-Methyl-D-erythritol 4-phosphate + CTP <=> 4-(Cytidine 5'-diphospho)-2-C-methyl-D-erythritol + Diphosphate (R05633, EC 2.7.7.60). Catalysed by 2-C-methyl-D-erythritol 4-phosphate cytidylyltransferase: JJJ14_01465.
Step 4: 4-(Cytidine 5'-diphospho)-2-C-methyl-D-erythritol => 2-Phospho-4-(cytidine 5'-diphospho)-2-C-methyl-D-erythritol. Reaction R05634.
Step 5: 2-Phospho-4-(cytidine 5'-diphospho)-2-C-methyl-D-erythritol => 2-C-Methyl-D-erythritol 2,4-cyclodiphosphate. Reaction R05637.
Step 6: 2-C-Methyl-D-erythritol 2,4-cyclodiphosphate => 1-Hydroxy-2-methyl-2-butenyl 4-diphosphate. 2-C-Methyl-D-erythritol 2,4-cyclodiphosphate + 2 Reduced ferredoxin <=> 1-Hydroxy-2-methyl-2-butenyl 4-diphosphate + H2O + 2 Oxidized ferredoxin (R08689, EC 1.17.7.1). Catalysed by (E)-4-hydroxy-3-methylbut-2-enyl-diphosphate synthase: ispG (JJJ14_08060). Alternatively: 1-Hydroxy-2-methyl-2-butenyl 4-diphosphate + H2O + Oxidized flavodoxin <=> 2-C-Methyl-D-erythritol 2,4-cyclodiphosphate + Reduced flavodoxin (R10859, EC 1.17.7.3). Catalysed by (E)-4-hydroxy-3-methylbut-2-enyl-diphosphate synthase: ispG.
Step 7: 1-Hydroxy-2-methyl-2-butenyl 4-diphosphate => Isopentenyl diphosphate. Reaction R05884.
Step 8: Isopentenyl diphosphate <=> Dimethylallyl diphosphate (R01123, EC 5.3.3.2). Catalysed by isopentenyl-diphosphate Delta-isomerase: JJJ14_08040.

[C10-C20 isoprenoid biosynthesis, bacteria (module M00364, complete in this genome)]
Step 1: Dimethylallyl diphosphate + Isopentenyl diphosphate => Geranyl diphosphate. Dimethylallyl diphosphate + Isopentenyl diphosphate <=> Diphosphate + Geranyl diphosphate (R01658, EC 2.5.1.1). Catalysed by geranylgeranyl diphosphate synthase, type I: JJJ14_05620.
Step 2: Geranyl diphosphate + Isopentenyl diphosphate => trans,trans-Farnesyl diphosphate. Geranyl diphosphate + Isopentenyl diphosphate <=> Diphosphate + trans,trans-Farnesyl diphosphate (R02003, EC 2.5.1.10). Catalysed by geranylgeranyl diphosphate synthase, type I: JJJ14_05620.
Step 3: trans,trans-Farnesyl diphosphate + Isopentenyl diphosphate => Geranylgeranyl diphosphate. trans,trans-Farnesyl diphosphate + Isopentenyl diphosphate <=> Diphosphate + Geranylgeranyl diphosphate (R02061, EC 2.5.1.29). Catalysed by geranylgeranyl diphosphate synthase, type I: JJJ14_05620.

[C5 isoprenoid biosynthesis, mevalonate pathway (module M00095, partly present)]
Step 1: Acetyl-CoA <=> Acetoacetyl-CoA. Reaction R00238.
Step 2: Acetoacetyl-CoA + Acetyl-CoA => (S)-3-Hydroxy-3-methylglutaryl-CoA. Reaction R01978.
Step 3: (S)-3-Hydroxy-3-methylglutaryl-CoA => (R)-Mevalonate. Reaction R02082.
Step 4: (R)-Mevalonate => (R)-5-Phosphomevalonate. ATP + (R)-Mevalonate <=> ADP + (R)-5-Phosphomevalonate (R02245, EC 2.7.1.36). Catalysed by mevalonate kinase: mvk (JJJ14_08025).
Step 5: (R)-5-Phosphomevalonate => (R)-5-Diphosphomevalonate. ATP + (R)-5-Phosphomevalonate <=> ADP + (R)-5-Diphosphomevalonate (R03245, EC 2.7.4.2). Catalysed by phosphomevalonate kinase: JJJ14_08035.
Step 6: (R)-5-Diphosphomevalonate => Isopentenyl diphosphate. ATP + (R)-5-Diphosphomevalonate <=> ADP + Orthophosphate + Isopentenyl diphosphate + CO2 (R01121, EC 4.1.1.33). Catalysed by diphosphomevalonate decarboxylase: mvaD (JJJ14_08030).
Step 7: Isopentenyl diphosphate <=> Dimethylallyl diphosphate. Reaction R01123 (JJJ14_08040), as in step 8 of module M00096.

[Further reactions]
* Geranyl diphosphate + Isopentenyl diphosphate => 2-cis,6-trans-Farnesyl diphosphate. Geranyl diphosphate + Isopentenyl diphosphate <=> 2-cis,6-trans-Farnesyl diphosphate + Diphosphate (R08528, EC 2.5.1.68). Catalysed by short-chain Z-isoprenyl diphosphate synthase: uppS (JJJ14_10760).
* trans,trans-Farnesyl diphosphate => di-trans,poly-cis-Undecaprenyl diphosphate. trans,trans-Farnesyl diphosphate + 8 Isopentenyl diphosphate <=> di-trans,poly-cis-Undecaprenyl diphosphate + 8 Diphosphate (R06447, EC 2.5.1.31). Catalysed by undecaprenyl diphosphate synthase: uppS (JJJ14_05465).

[Modules complete in this genome]
* C10-C20 isoprenoid biosynthesis, bacteria (M00364)
* C10-C20 isoprenoid biosynthesis, archaea (M00365)
* C5 isoprenoid biosynthesis, non-mevalonate pathway (M00096)
